1018 (emmaatlls/git_repository_emma), a genome-scale metabolic model of an organism or community that the file does not name: subsystems with one or two reactions
The model file names no subsystems; reactions are grouped by the subsystem or pathway that their identifiers have in BiGG, VMH, KEGG or MetaCyc, so a group may be only a fragment of its pathway.

Lipid Metabolism
- R-3-Hydroxybutanoyl-acyl-carrier protein ⇌ But-2-enoyl-[acyl-carrier protein] + H2O in the cytosol. 3R-3-Hydroxybutanoyl-acyl-carrier-protein hydro-lyase, no gene assigned.
- Nicotinamide adenine dinucleotide phosphate + R-3-Hydroxybutanoyl-acyl-carrier protein ⇌ Acetoacetyl-ACP + H+ + Nicotinamide adenine dinucleotide phosphate - reduced in the cytosol. 3R-3-Hydroxybutanoyl-acyl-carrier protein NADP oxidoreductase, encoded by ALHEKM_00847.

Benzoate degradation
- Coenzyme A + 3-Oxoadipyl-CoA → Acetyl-CoA + Succinyl-CoA in the cytosol. 3-oxoadipyl-CoA thiolase (EC 2.3.1.16, 2.3.1.174), encoded by ALHEKM_00838 or ALHEKM_01816 or ALHEKM_02906.
- 4-Carboxymuconolactone + H+ → 5-Oxo-4,5-dihydrofuran-2-acetate + CO2 in the cytosol. 4 carboxymuconolactone decarboxylase (EC 4.1.1.44), encoded by ALHEKM_00095 or ALHEKM_04654 or ALHEKM_06597.

Aromatic Acid Breakdown
- 4-Hydroxyphenylacetaldehyde + H2O + Nicotinamide adenine dinucleotide ⇌ 4-Hydroxyphenylacetate + 2 H+ + Nicotinamide adenine dinucleotide - reduced in the cytosol. Aldehyde dehydrogenase  4 hydroxyphenylacetaldehyde  NAD (EC 1.2.1.53), encoded by ALHEKM_00187.
- 5-Carboxy-2-oxohept-3-enedioate + H+ → 2-Hydroxyhepta-2-4-dienedioate + CO2 in the cytosol. OPET decarboxylase, encoded by ALHEKM_04428 or ALHEKM_05111.

Cofactor and Prosthetic Group Biosynthesis, Thiamine Metabolism
- 4-Hydroxy-benzyl alcohol + Nicotinamide adenine dinucleotide ⇌ 4-Hydroxybenzaldehyde + H+ + Nicotinamide adenine dinucleotide - reduced in the cytosol. 4 hydroxy benzyl alcohol dehydrogenase, no gene assigned.

PHB byosynthesis
- Acetoacetyl-CoA + H+ + Nicotinamide adenine dinucleotide phosphate - reduced ⇌ (R)-3-Hydroxybutyryl-CoA + Nicotinamide adenine dinucleotide phosphate in the cytosol. Acetoacetyl CoA reductase (EC 1.1.1.36), encoded by ALHEKM_02244.

Pentose and glucuronate interconversions
- D-Arabitol [extracellular space] + H+ [extracellular space] → D-Arabitol [cytosol] + H+ [cytosol]. D-arabinitol transport in via proton symporter, no gene assigned.
- D-Arabitol + Nicotinamide adenine dinucleotide ⇌ H+ + Nicotinamide adenine dinucleotide - reduced + D-Xylulose in the cytosol. D-arabitol dehydrogenase (EC 1.1.1.11), encoded by ALHEKM_03780.

Amino acid metabolism: Valine, Leucine and Isoleucine biosynthesis
- 2-(alpha-Hydroxyethyl)thiamine diphosphate + Pyruvate → (S)-2-Acetolactate + Thiamine diphosphate in the cytosol. Acetolactate synthase (step 2), encoded by ALHEKM_02897 or ALHEKM_03799 or ALHEKM_03800.

Riboflavin metabolism
- FMN C17H19N4O9P + H2O → Phosphate + Riboflavin C17H20N4O6 in the cytosol. Acid phosphatase (FMN) (EC 3.1.3.102, 3.1.3.2), encoded by ALHEKM_02128 or ALHEKM_03188.
- GTP + 3 H2O → 2 5 Diamino 6 hydroxy 4 5 phosphoribosylamino pyrimidine + Formate + 2 H+ + Diphosphate in the cytosol. GTP cyclohydrolase II, encoded by ALHEKM_01122 or ALHEKM_03135 or ALHEKM_03419.

Vitamins & Cofactor Biosynthesis
- Acyl carrier protein + H2O → Apoprotein + 2 H+ + Pantetheine 4'-phosphate in the cytosol. [acyl-carrier-protein] phosphodiesterase (EC 3.1.4.14), encoded by ALHEKM_03723.
- Adenosyl cobinamide + H2O ⇌ Adenosyl-cobyric acid + 1-Aminopropan-2-ol in the cytosol. MNXR85327 (EC 3.5.1.90), no gene assigned.

Alternate Carbon, Butanediol Metabolism
- R Acetoin + Coenzyme A + Nicotinamide adenine dinucleotide → Acetaldehyde + Acetyl-CoA + H+ + Nicotinamide adenine dinucleotide - reduced in the cytosol. Acetoin dehydrogenase, encoded by (ALHEKM_01373 and ALHEKM_07302) or (ALHEKM_04373 and ALHEKM_04380) or (ALHEKM_05785 and ALHEKM_07302).

Purine synthesis
- Adenosine + GTP → AMP + GDP + H+ in the cytosol. Adenosine kinase, encoded by ALHEKM_05465.
- Adenosine + DGTP → AMP + DGDP + H+ in the cytosol. Adenosine kinase, encoded by ALHEKM_05465.

Phosphonate and phosphinate metabolism
- 2-Aminoethylphosphonate + Pyruvate ⇌ L-Alanine + Phosphonoacetaldehyde + H+ in the cytosol. 2 aminoethylphosphonate pyruvate transaminase, no gene assigned.
- H2O + Phosphonoacetaldehyde → Acetaldehyde + Phosphate in the cytosol. Phosphonoacetaldehyde hydrolase, no gene assigned.

Coenzymes and prosthetic groups
- 5-amino-1-(5-phospho-D-ribosyl)imidazole + H2O → 4-Amino-5-hydroxymethyl-2-methylpyrimidine + Glycolaldehyde + 0.5 O2 + Phosphate in the cytosol. 4 amino 5 hydroxymethyl 2 methylpyrimidine synthetase, encoded by ALHEKM_01640.

IMP Biosynthesis
- 5-amino-1-(5-phospho-D-ribosyl)imidazole + CO2 ⇌ 5-amino-1-(5-phospho-D-ribosyl)imidazole-4-carboxylate + H+ in the cytosol. Phosphoribosylaminoimidazole carboxylase (EC 4.1.1.21), encoded by ALHEKM_06111.

1 2 Propanediol Catabolism
- H+ + Nicotinamide adenine dinucleotide - reduced + Propanal ⇌ Nicotinamide adenine dinucleotide + 1-Propanol in the cytosol. Alcohol dehydrogenase Propanal (EC 1.1.1.1, 1.1.1.2, 1.1.1.202, 1.1.1.21, 1.1.1.51), encoded by ALHEKM_03605.

Ubiquinone Biosynthesis
- 2-Demethylmenaquinone 8 + S-Adenosyl-L-methionine + H+ → S-Adenosyl-L-homocysteine + Menaquinol 8 in the cytosol. S-adenosylmethione:2-demthylmenaquinone methyltransferase (menaquinone 8), encoded by ALHEKM_04954.

beta-Alanine metabolism
- L-Carnosine + H2O → Beta-Alanine + L-Histidine in the cytosol. Nalpha-(beta-alanyl)-L-histidine hydrolase IR, encoded by ALHEKM_01798 or ALHEKM_03044 or ALHEKM_03811.
- Beta-Alanine + Pyruvate ⇌ L-Alanine + Malonate semialdehyde in the cytosol. B alanine pyruvate aminotransferase (EC 2.6.1.18), encoded by ALHEKM_04135.

Cofactor and Prosthetic Group Biosynthesis, Pantothenate and CoA Biosynthesis
- ATP + H+ + Pantetheine 4'-phosphate → Dephospho-CoA + Diphosphate in the cytosol. ATP:pantetheine-4'-phosphate adenylyltransferase (EC 2.7.7.3), encoded by ALHEKM_01870.

Alternate Carbon and Nitrogen source, Ectoine Metabolism
- L-2,4-Diaminobutanoate + 2-Oxoglutarate + H+ ⇌ L-Aspartate 4-semialdehyde + L-Glutamate in the cytosol. DABA aminotransferase, encoded by ALHEKM_06622.
- L-Aspartate 4-semialdehyde + H2O + Nicotinamide adenine dinucleotide phosphate → L-Aspartate + 2 H+ + Nicotinamide adenine dinucleotide phosphate - reduced in the cytosol. L aspartate semialdehyde dehydrogenase  NADP, encoded by ALHEKM_02240.

Cell Envelope Biosynthesis, Cellulose Metabolism
- Cellobiose + H2O → 2 D-Glucose in the periplasm. Beta glucosidase  periplasmic, encoded by ALHEKM_03560.

ROS Detoxification
- 2 Hydrogen peroxide → 2 H2O + O2 in the cytosol. Catalase (EC 1.11.1.21, 1.11.1.6), encoded by ALHEKM_00319 or ALHEKM_02659 or ALHEKM_05622 or ALHEKM_05704 or ALHEKM_05905.
- 2 H+ + 2 Superoxide anion → Hydrogen peroxide + O2 in the cytosol. Superoxide dismutase (EC 1.15.1.1), encoded by ALHEKM_02539 or ALHEKM_03400.

Cellulose Metabolism
- Cellobiose + Phosphate ⇌ D-Glucose 1-phosphate + D-Glucose in the cytosol. Cellobiose phosphorylase (EC 2.4.1.20), encoded by ALHEKM_02120.

Other function
- Choline + Flavin adenine dinucleotide oxidized → Betaine aldehyde + Flavin adenine dinucleotide reduced in the cytosol. Choline dehydrogenase  FAD dependent (EC 1.1.99.1), encoded by ALHEKM_03605.

Carbon metabolism
- Carbon monoxide + 2 Oxidized ferredoxin + H2O ⇌ CO2 + 2 Reduced ferredoxin + 2 H+ in the cytosol. MNXR26399, encoded by ALHEKM_04533 and ALHEKM_04534 and ALHEKM_07132.

Sulfite metabolism
- Hydrogen cyanide + Thiosulfate → H+ + Sulfite + Thiocyanate in the cytosol. Cyanide sulfurtransferase (EC 2.8.1.1), encoded by ALHEKM_01248 or ALHEKM_02268 or ALHEKM_02526 or ALHEKM_04885 or ALHEKM_04923 or ALHEKM_05757.
- Mercaptopyruvate + Sulfite → Pyruvate + Thiosulfate in the cytosol. 3-Mercaptopyruvate:Cyanide Sulfurtransferase, encoded by ALHEKM_04885.

Aromatic Compounds Degradation, Phenylacetyl CoA Catabolom
- 2 Ferricytochrome c C42H52FeN8O6S2 [cytosol] + Reduced pyrroloquinoline-quinone [periplasm] → 2 Ferrocytochrome c C42H53FeN8O6S2 [cytosol] + Pyrroloquinoline-quinone [periplasm]. Cytochrome c reductase  pqq dependent, no gene assigned.
- Phenylethyl alcohol + Pyrroloquinoline-quinone + H+ → Phenylacetaldehyde + Reduced pyrroloquinoline-quinone in the periplasm. PhenylethylalcoholPQQ oxidoreductase, encoded by ALHEKM_03878.

Fatty acid biosynthesis
- 2 H+ + 2 Nicotinamide adenine dinucleotide phosphate - reduced + 2 O2 + Phosphatidylethanolamine (dihexadecanoyl, n-C16:0) → 4 H2O + 2 Nicotinamide adenine dinucleotide phosphate + Phosphatidylethanolamine (dihexadec-9enoyl, n-C16:1) in the cytosol. PE160 desaturase  pe C160  pe C161d9, encoded by ALHEKM_02446.
- 2 H+ + 2 Nicotinamide adenine dinucleotide phosphate - reduced + 2 O2 + Phosphatidylglycerol (dihexadecanoyl, n-C16:0) → 4 H2O + 2 Nicotinamide adenine dinucleotide phosphate + Phosphatidylglycerol (dihexadec-9-enoyl, n-C16:1) in the cytosol. PG160 desaturase  pg C160  pg C161d9, encoded by ALHEKM_02446.

Lysine biosynthesis
- 2,3-Dihydrodipicolinate + H+ + Nicotinamide adenine dinucleotide - reduced → Nicotinamide adenine dinucleotide + 2,3,4,5-Tetrahydrodipicolinate in the cytosol. Dihydrodipicolinate reductase (NADH) reversible (EC 1.3.1.26), encoded by ALHEKM_06038.
- Acetyl-CoA + H2O + 2,3,4,5-Tetrahydrodipicolinate ⇌ Coenzyme A + N-Acetyl-L-2-amino-6-oxopimelate in the cytosol. L-2,3,4,5-tetrahydrodipicolinate N2-acetyltransferase (EC 2.3.1.-, 2.3.1.89), encoded by ALHEKM_06242.

Phenylacetyl-CoA pathway
- 1,2-Dihydroxy-1,2-dihydrophenylacetyl-CoA + Coenzyme A + 2 H2O → (3S)-3-Hydroxyadipyl-CoA + Acetyl-CoA + Hydrogen + H+ in the cytosol. 1,2-Dihydroxy-1,2-dihydrophenylacetyl-CoA Hydratase/Isomerase/Ketothiolase complex, encoded by ALHEKM_00834 and ALHEKM_00838 and ALHEKM_06643.
- (3S)-3-Hydroxyadipyl-CoA → Hydrogen + 3-Oxoadipyl-CoA in the cytosol. 3-hydroxyadipyl-CoA dehydrogenase, encoded by ALHEKM_02489.

Methane metabolism
- Formate + Nicotinamide adenine dinucleotide → CO2 + Nicotinamide adenine dinucleotide - reduced in the cytosol. Formate dehydrogenase (EC 1.2.1.2), encoded by ALHEKM_00780 or ALHEKM_01775 or ALHEKM_04881 or ALHEKM_05743 or ALHEKM_06169 or (ALHEKM_06170 and ALHEKM_06171 and ALHEKM_06172) or (ALHEKM_04221 and ALHEKM_04222 and ALHEKM_04223 and ALHEKM_04224).

Membrane bioenergetics
- FMN C17H19N4O9P + H+ + Nicotinamide adenine dinucleotide phosphate - reduced → Flavin mononucleotide reduced C17H21N4O9P + Nicotinamide adenine dinucleotide phosphate in the cytosol. FMN reductase  NADPH dependent, no gene assigned.
- 2 H+ [cytosol] + Menaquinol 7 [cytosol] + Nitrate [cytosol] → H2O [cytosol] + 2 H+ [extracellular space] + Menaquinone 7 [cytosol] + Nitrite [cytosol]. Nitrate reductase, encoded by ALHEKM_02684.

Photosynthesis
- 2 Reduced ferredoxin + H+ + Nicotinamide adenine dinucleotide phosphate ⇌ 2 Oxidized ferredoxin + Nicotinamide adenine dinucleotide phosphate - reduced in the cytosol. Ferredoxin---NADP+ reductase (EC 1.18.1.2), encoded by ALHEKM_06648 or (ALHEKM_02600 and ALHEKM_06648).

PEP-dependent transporter
- L-fuculose [extracellular space] + Phosphoenolpyruvate [cytosol] → L-Fuculose 1-phosphate [cytosol] + Pyruvate [cytosol]. FUCpts, no gene assigned.
- Phosphoenolpyruvate [cytosol] + D-Sorbitol [extracellular space] → Pyruvate [cytosol] + D-Sorbitol 6-phosphate [cytosol]. D-sorbitol transport via PEP:Pyr PTS, encoded by ALHEKM_06999 and ALHEKM_07000.

One carbon pool by folate
- S Aminomethyldihydrolipoylprotein CH6NS2X + 5,6,7,8-Tetrahydrofolate → Dihydrolipolprotein H2S2X + 5,10-Methylenetetrahydrofolate + Ammonium in the cytosol. Glycine cleavage complex (EC 2.1.2.10), encoded by ALHEKM_03589 and ALHEKM_04217.

Vitamin B12 and protoheme metabolism
- Adenosyl cobinamide + GTP ⇌ Adenosyl cobinamide phosphate + GDP + H+ in the cytosol. GDOCBIK, no gene assigned.

Membrane Metabolism
- 5 L Glutamyl L alanine → 5-Oxoproline + L-Alanine in the cytosol. GGLUCT2, no gene assigned.

Amino acid metabolism: Alanine, Aspartate and Glutamate metabolism
- 2-Oxoglutarate + 2 Reduced ferredoxin + L-Glutamine + 2 H+ → 2 Oxidized ferredoxin + 2 L-Glutamate in the cytosol. Glutamate synthase (ferredoxin), encoded by ALHEKM_05951.

Calvin cycle/Pentose phosphate pathway
- (R)-S-Lactoylglutathione ⇌ Reduced glutathione + Methylglyoxal in the cytosol. Glyoxalase I; Ni-dependent (EC 4.4.1.5), encoded by ALHEKM_02548.

Hydrogen production
- H+ + Nicotinamide adenine dinucleotide phosphate - reduced ⇌ Hydrogen + Nicotinamide adenine dinucleotide phosphate in the cytosol. Bidirectional [NiFe] Hydrogenase (EC 1.12.1.3, 1.12.1.5), encoded by ALHEKM_04882.

Aromatic Compounds Degradation, Toluene Pathway
- 2-Hydroxymuconate semialdehyde + H2O → Formate + 2 H+ + 2-Oxopent-4-enoate in the cytosol. 2 hydroxymuconic semi aldehyde (EC 3.7.1.9), no gene assigned.
- 4-Hydroxy-2-oxohexanoic acid → Propanal + Pyruvate in the cytosol. 4-hydroxy-2-oxopentanoate aldolase(p-xylene) (EC 4.1.2.n4, 4.1.3.39, 4.1.3.43), no gene assigned.

Citrate cycle (TCA cycle)
- Isocitrate + Nicotinamide adenine dinucleotide ⇌ 2-Oxoglutarate + CO2 + Nicotinamide adenine dinucleotide - reduced in the cytosol. Isocitrate dehydrogenase (NAD) (EC 1.1.1.286, 1.1.1.41), encoded by ALHEKM_04069.

Fatty acid elongation
- Acetyl-CoA + 20 H+ + 7 Malonyl CoA + 14 Nicotinamide adenine dinucleotide phosphate - reduced → 7 CO2 + 8 Coenzyme A + 6 H2O + Hexadecanoate (n-C16:0) + 14 Nicotinamide adenine dinucleotide phosphate in the cytosol. B-ketoacyl synthetase (palmitate, n-C16:0) (EC 2.3.1.41, 2.3.1.85), encoded by ALHEKM_06717 or (ALHEKM_00847 and ALHEKM_06717).

Cofactor and Prosthetic Group Biosynthesis, Terpenoid backbone biosynthesis
- 2-C-methyl-D-erythritol 4-phosphate + CTP + H+ → 4-(cytidine 5'-diphospho)-2-C-methyl-D-erythritol + Diphosphate in the cytosol. 2-C-methyl-D-erythritol 4-phosphate cytidylyltransferase, encoded by ALHEKM_03331.

Cysteine and methionine metabolism
- L-Methionine ⇌ D-Methionine in the cytosol. METRR, encoded by ALHEKM_04197.

Inositol phosphate metabolism
- D-Glucose 6-phosphate → 1D-myo-Inositol 1-phosphate in the cytosol. Myo Inositol 1 phosphate synthase (EC 5.5.1.4), encoded by ALHEKM_04255.

Inositol Metabolism
- Coenzyme A + Malonate semialdehyde + Nicotinamide adenine dinucleotide → Acetyl-CoA + CO2 + Nicotinamide adenine dinucleotide - reduced in the cytosol. Methylmalonate-semialdehyde dehydrogenase (malonic semialdehyde) (EC 1.2.1.18, 1.2.1.27), encoded by ALHEKM_02988 or ALHEKM_04084.

Oxidoreduction of electron transfer metabolites
- 4.5 H+ [cytosol] + Nicotinamide adenine dinucleotide - reduced [cytosol] + Ubiquinone-8 [cytosol] → 3.5 H+ [extracellular space] + Nicotinamide adenine dinucleotide [cytosol] + Ubiquinol-8 [cytosol]. NADH dehydrogenase (ubiquinone-8 & 3.5 protons) (EC 1.6.5.3), encoded by ALHEKM_06970.
- H+ + Nicotinamide adenine dinucleotide phosphate - reduced + Succinyl-CoA ⇌ Coenzyme A + Nicotinamide adenine dinucleotide phosphate + Succinic semialdehyde in the cytosol. Succinyl-coA reductase (NADPH) (EC 1.2.1.76), encoded by ALHEKM_02303 or ALHEKM_07312.

Nicotinate and nicotinamide metabolism
- H+ + Nicotinate + 5-Phospho-alpha-D-ribose 1-diphosphate ⇌ Nicotinate D-ribonucleotide + Diphosphate in the cytosol. NAPRTase (rev) (EC 2.4.2.11), encoded by ALHEKM_04369.

Channel-type facilitator
- Nitrite [cytosol] ⇌ Nitrite [extracellular space]. Nitrite transport, extracellular, encoded by ALHEKM_02916.
- Zinc [extracellular space] → Zinc [cytosol]. Cation Diffusion Facilitator (Cdf) Tcdb:2.A.4.2.3, encoded by ALHEKM_03825 or ALHEKM_05416.

Other
- H+ + Ammonia ⇌ Ammonium in the cytosol. Ammomnium proton dissociation, spontaneous (no gene).

Biomass and maintenance functions
- ATP + H2O → ADP + H+ + Phosphate in the cytosol. Nucleoside-triphosphatase (ATP) (EC 3.6.1.15, 3.6.1.3, 3.6.1.5, 3.6.1.8, 3.6.3.1, 3.6.3.10, 3.6.3.11, 3.6.3.12, 3.6.3.14, 3.6.3.15, 3.6.3.16, 3.6.3.17, 3.6.3.18, 3.6.3.19, 3.6.3.2, 3.6.3.20, 3.6.3.21, 3.6.3.22, 3.6.3.23, 3.6.3.24, 3.6.3.25, 3.6.3.26, 3.6.3.27, 3.6.3.28, 3.6.3.29, 3.6.3.3, 3.6.3.30, 3.6.3.31, 3.6.3.32, 3.6.3.33, 3.6.3.34, 3.6.3.35, 3.6.3.36, 3.6.3.37, 3.6.3.38, 3.6.3.39, 3.6.3.4, 3.6.3.40, 3.6.3.41, 3.6.3.42, 3.6.3.43, 3.6.3.44, 3.6.3.46, 3.6.3.47, 3.6.3.48, 3.6.3.49, 3.6.3.5, 3.6.3.50, 3.6.3.51, 3.6.3.52, 3.6.3.53, 3.6.3.54, 3.6.3.6, 3.6.3.7, 3.6.3.8, 3.6.3.9, 3.6.4.1, 3.6.4.10, 3.6.4.11, 3.6.4.12, 3.6.4.13, 3.6.4.2, 3.6.4.3, 3.6.4.4, 3.6.4.5, 3.6.4.6, 3.6.4.7, 3.6.4.8, 3.6.4.9), encoded by ALHEKM_02233 or ALHEKM_04423.
- ATP + H2O → ADP + H+ + Phosphate in the cytosol. ATP maintenance requirement (EC 3.6.1.15, 3.6.1.3, 3.6.1.5), no gene assigned.

D-Arginine and D-ornithine metabolism
- Ornithine → D-Ornithine in the cytosol. ORNR, encoded by ALHEKM_04197.

ORN transport
- ATP [cytosol] + H2O [cytosol] + Ornithine [extracellular space] → ADP [cytosol] + H+ [cytosol] + Ornithine [cytosol] + Phosphate [cytosol]. Ornithine transport via ABC system (EC 3.6.3.21), encoded by ALHEKM_02812.

Photorespiration/Glyoxylate Degredation
- H+ + Oxalate → CO2 + Formate in the cytosol. Oxalate decarboxylase (EC 4.1.1.2), encoded by ALHEKM_02862.

Porphyrin and chlorophyll metabolism
- Dihydrosirohydrochlorin + Nicotinamide adenine dinucleotide phosphate → H+ + Nicotinamide adenine dinucleotide phosphate - reduced + Sirohydrochlorin in the cytosol. PC2DHG, no gene assigned.

Gluconeogenesis
- H+ + Lipoamide + Pyruvate → S-Acetyldihydrolipoamide + CO2 in the cytosol. Pyruvate dehydrogenase (lipoamide) (EC 1.2.4.1), encoded by ALHEKM_00530 or ALHEKM_02897.

Vitamin B6 metabolism
- Pyridoxamine + Pyruvate ⇌ L-Alanine + Pyridoxal in the cytosol. Pyridoxamine-pyruvic transaminase, no gene assigned.
- O2 + Pyridoxine → Hydrogen peroxide + Pyridoxal in the cytosol. Pyridoxine oxidase (EC 1.1.3.12, 1.4.3.5), encoded by ALHEKM_02537.

penicillin breakdown
- H2O + Penicillin G C16H18N2O4S ⇌ 6 Aminopenicillanic acid + Phenylacetic acid in the periplasm. Penicillin Amidase (EC 3.5.1.11), encoded by ALHEKM_00825.

Glyoxylate Biosynthesis
- L 1 Pyrroline 3 hydroxy 5 carboxylate + H2O + H+ ⇌ L 4 Hydroxyglutamate semialdehyde in the cytosol. PHCHGS, no gene assigned.

Aromatic Compounds Degradation, Homogentisate pathway
- O2 + L-Phenylalanine + Tetrahydromonapterin → Dihydromonapterin + H2O + L-Tyrosine in the cytosol. L Phenylalanine tetrahydrobiopterinoxygen oxidoreductase  Tetrahydromonapterin, encoded by ALHEKM_01597.

Translation
- Alpha-D-Ribose 5-phosphate + Uracil → H2O + Pseudouridine 5 phosphate in the cytosol. Pseudouridylate synthase, encoded by ALHEKM_01624 or ALHEKM_04056.

Pyridoxine Metabolism
- 2 Hydrogen peroxide + Pyridoxamine → 2 H2O + Ammonium + 0.5 O2 + Pyridoxal in the cytosol. Pyridoxal oxidase (EC 1.4.3.5), encoded by ALHEKM_02537.

Raffinose Metabolism
- H2O + Raffinose → D-Fructose + Melibiose in the cytosol. Raffinose hydrolyzing enzyme (EC 3.2.1.26), no gene assigned.

Thiamine metabolism
- L-Cysteine + 1-deoxy-D-xylulose + Oxidized ferredoxin + L-Tyrosine → 4-Hydroxy-benzyl alcohol + 4-Methyl-5-(2-hydroxyethyl)-thiazole + CO2 + Reduced ferredoxin + H2O + 2 H+ + Ammonium + Pyruvate in the cytosol. Thiazole synthesis from xylulose, encoded by ALHEKM_03759.

Aminosugar metabolism
- H2O + UDP-N-acetyl-D-glucosamine ⇌ N-Acetyl-D-mannosamine + H+ + UDP in the cytosol. UDP-N-acetyl-D-glucosamine 2-epimerase (Hydrolysis) (EC 3.2.1.183, 5.1.3.14, 5.1.3.7), no gene assigned.

UREA CYCLE
- H2O + 2 H+ + Urea → CO2 + 2 Ammonium in the cytosol. Urease (EC 3.5.1.5), encoded by ALHEKM_01934 or (ALHEKM_01934 and ALHEKM_01936 and ALHEKM_01938) or (ALHEKM_01929 and ALHEKM_01930 and ALHEKM_01931 and ALHEKM_01934 and ALHEKM_01937 and ALHEKM_01938 and ALHEKM_04804).

Nucleotides and nucleic acids
- 2 H2O + O2 + Urate → Allantoin + CO2 + Hydrogen peroxide in the cytosol. Uricase (EC 1.7.3.3), encoded by ALHEKM_00936 and ALHEKM_04699.